AGORA2 Bacteroides nov ERR2221300: Reactions with no subsystem
Organism: Bacteroides nov ERR2221300
11 reactions and 2 genes.

1. ATP synthase (four protons for one ATP), periplasmatic (ATPS4pp)
   ADP [cytosol] + 4 H+ [periplasm] + phosphate [cytosol] -> ATP [cytosol] + H2O [cytosol] + 3 H+ [cytosol]

2. cytochrome oxidase bd (ubiquinol-8: 2 protons), periplasmatic (CYTBDpp)
   2 H+ [cytosol] + 0.5 O2 [cytosol] + Ubiquinol-8 [cytosol] -> H2O [cytosol] + 2 H+ [periplasm] + Ubiquinone-8 [cytosol]

3. hydrogen:ferredoxin oxidoreductase (HYD4), EC 1.12.7.2
   Reduced ferredoxin -> Oxidized ferredoxin + Hydrogen  (cytosol)

4. hydrogenase (ubiquinone-8: 2 protons), periplasmatic (HYD1pp)
   Hydrogen [cytosol] + 2 H+ [cytosol] + Ubiquinone-8 [cytosol] -> 2 H+ [periplasm] + Ubiquinol-8 [cytosol]

5. NADH dehydrogenase (ubiquinone-8 ) (NADH5), EC 1.6.5.3
   H+ + NADH + Ubiquinone-8 -> NAD+ + Ubiquinol-8  (cytosol)
   Genes: ERR2221300.contigs.RAST.CDS.3599

6. NADH dehydrogenase (ubiquinone-8 & 3.5 protons), periplasmatic (NADH6pp)
   4.5 H+ [cytosol] + NADH [cytosol] + Ubiquinone-8 [cytosol] -> 3.5 H+ [periplasm] + NAD+ [cytosol] + Ubiquinol-8 [cytosol]

7. NADH dehydrogenase (demethylmenaquinone-8 & 0 protons) (NADH9), EC 1.6.5.3
   2-Demethylmenaquinone 8 + H+ + NADH -> 2-Demethylmenaquinol 8 + NAD+  (cytosol)
   Genes: ERR2221300.contigs.RAST.CDS.3599

8. Cytochrome c nitrite reductase (NTRIR5), EC 1.7.2.2
   6 Ferricytochrome c + 2 H2O + Ammonium <-> 6 Ferrocytochrome C + 8 H+ + Nitrite  (cytosol)
   Genes: ERR2221300.contigs.RAST.CDS.990

9. cytochrome oxidase bd (menaquinol-8: 2 protons), periplasmatic (CYTBD2pp)
   2 H+ [cytosol] + Menaquinol 8 [cytosol] + 0.5 O2 [cytosol] -> H2O [cytosol] + 2 H+ [periplasm] + Menaquinone 8 [cytosol]

10. NADH dehydrogenase (menaquinone-8 & 0 protons) (NADH10), EC 1.6.5.3
   H+ + Menaquinone 8 + NADH -> Menaquinol 8 + NAD+  (cytosol)
   Genes: ERR2221300.contigs.RAST.CDS.3599

11. bio1
   0.0030965 10-Formyltetrahydrofolate + 0.0030965 2-Demethylmenaquinone 8 + 0.0030965 5-Methyltetrahydrofolate + 0.0030965 acyl carrier protein + 0.025011 Peptidoglycan polymer (n subunits) + 0.0030965 Adenosylcobalamin + 0.42793 L-alanine + 0.0030965 S-Adenosyl-L-methionine + 0.2467 L-arginine + 0.20083 L-asparagine + 0.20083 L-aspartate + 40.1102 ATP + 0.0030965 calcium(2+) + 0.0030965 Chloride + 0.010648 cardiolipin (tetraoctadecanoyl, n-C18:0) + 0.010648 cardiolipin (14-methyl-hexadecanoyl, anteiso-C17) + 0.010648 cardiolipin (15-methyl-hexadecanoyl, iso-C17) + 0.0030965 CoA + 0.0030965 Co2+ + 0.025011 core oligosaccharide lipid A + 0.084104 CTP + 0.0030965 Cu2+ + 0.076147 L-cysteine + 0.019448 dATP + 0.012597 dCTP + 0.012597 dGTP + DNA replication + 0.02504 dTDP-L-rhamnose + 0.019448 dTTP + 0.0030965 FAD + 0.0030965 Fe2+ + 0.0030965 Fe3+ + 0.21909 L-glutamine + 0.21909 L-glutamate + 0.50987 Glycine + 0.0030965 Reduced glutathione + 0.13541 GTP + 35.5403 H2O + 0.079264 L-histidine + 0.2418 L-isoleucine + 0.0030965 potassium + 0.02504 KDO(2)-lipid IV(A) with laurate + 0.37539 L-leucine + 0.28544 L-lysine + 0.1278 L-methionine + 0.0030965 magnesium + 0.0030965 Mn2+ + 0.0030965 Menaquinone 8 + 0.0030965 NAD+ + 0.0030965 NADP+ + 0.010648 phosphatidylethanolamine (dioctadecanoyl, n-C18:0) + 0.010648 Phosphatidylethanolamine (14-methyl-hexadecanoyl, anteiso-C17) + 0.010648 Phosphatidylethanolamine (15-methyl-hexadecanoyl, iso-C17) + 0.010648 Phosphatidylglycerol (dioctadecanoyl, n-C18:0) + 0.010648 Phosphatidylglycerol (14-methyl-hexadecanoyl, anteiso-C17) + 0.010648 Phosphatidylglycerol (15-methyl-hexadecanoyl, iso-C17) + 0.15452 L-phenylalanine + 0.0030965 Protoheme + 0.18435 L-proline + Protein biosynthesis + 0.0030965 Putrescine + 0.0030965 Pyridoxal 5-phosphate + 0.0030965 Ubiquinone-8 + 0.0030965 Riboflavin + RNA transcription + 0.17946 L-serine + 0.0030965 Siroheme + 0.0030965 sulfate + 0.0030965 Spermidine + 0.0030965 5,6,7,8-Tetrahydrofolate + 0.0030965 Thiamine diphosphate + 0.21107 L-threonine + 0.047202 L-tryptophan + 0.12068 L-tyrosine + 0.025011 Undecaprenyl diphosphate + 0.090832 UTP + 0.35223 L-valine + 0.0030965 Zinc -> 0.025011 Peptidoglycan polymer (n-1 subunits) + 40 ADP + 0.0030965 apoprotein + Produced biomass + 0.0030965 Cobinamide + 0.0030965 5,6-Dimethylbenzimidazole + 40 H+ + 39.9969 phosphate + 0.48461 Diphosphate  (cytosol)

Genes: ERR2221300.contigs.RAST.CDS.3599, ERR2221300.contigs.RAST.CDS.990